Gut microbiome atlas model msp_0376: Glycine, serine and threonine metabolism
Organism: [Bacteroides] pectinophilus (metagenomic species pangenome msp_0376)
18 reactions.
The model file names no subsystems; reactions are grouped by the subsystem or pathway that their identifiers have in BiGG, VMH, KEGG or MetaCyc, so a group may be only a fragment of its pathway.

1. ATP:L-aspartate 4-phosphotransferase, EC 2.7.2.4
   ATP + L-Aspartate + H+ ⇌ ADP + 4-Phospho-L-aspartate  (cytosol)

2. L-Aspartate-4-semialdehyde:NADP+ oxidoreductase (phosphorylating), EC 1.2.1.11
   NADP + Phosphate + L-Aspartate4-semialdehyde ⇌ NADPH + 4-Phospho-L-aspartate  (cytosol)

3. L-O-Phosphoserine phosphohydrolase, EC 3.1.3.3
   H2O + phosphoserine → Phosphate + L-Serine + H+  (cytosol)

4. L-serine ammonia-lyase, EC 4.2.1.13, 4.3.1.15, 4.3.1.17, 4.3.1.19
   L-Serine → NH3 + Pyruvate  (cytosol)

5. 5,10-Methylenetetrahydrofolate:glycine hydroxymethyltransferase, EC 2.1.2.1
   H2O + Glycine + 5-10-Methylenetetrahydrofolate ⇌ L-Serine + Tetrahydrofolate  (cytosol)

6. L-Serine hydro-lyase (adding indoleglycerol-phosphate), EC 4.2.1.20
   L-Serine + Indoleglycerol phosphate → H2O + L-Tryptophan + Glyceraldehyde3-phosphate  (cytosol)

7. S-aminomethyldihydrolipoylprotein:(6S)-tetrahydrofolate, EC 2.1.2.10
   Tetrahydrofolate + S-Aminomethyldihydrolipoylprotein ⇌ NH3 + 5-10-Methylenetetrahydrofolate + Dihydrolipolprotein  (cytosol)

8. L-Cystathionine Lysteine-lyase (deaminating), EC 4.4.1.1
   H2O + Cystathionine ⇌ NH3 + L-Cysteine + 2-Oxobutyrate  (cytosol)

9. L-Threonine:NAD+ oxidoreductase, EC 1.1.1.103
   NADH + H+ + L-2-Amino-acetoacetate → NAD + L-Threonine  (cytosol)

10. L-threonine ammonia-lyase, EC 4.3.1.19
   L-Threonine → NH3 + 2-Oxobutyrate  (cytosol)

11. ATP:L-homoserine O-phosphotransferase, EC 2.7.1.39
   ATP + L-Homoserine → ADP + O-Phospho-L-homoserine  (cytosol)

12. O-Phospho-L-homoserine phospho-lyase (adding water), EC 4.2.3.1, 4.2.99.2
   H2O + O-Phospho-L-homoserine → Phosphate + H+ + L-Threonine  (cytosol)

13. L-Allothreonine acetaldehyde-lyase, EC 4.1.2.5
   L-Allothreonine → Glycine + Acetaldehyde  (cytosol)

14. Glycine:2-oxoglutarate aminotransferase, EC 2.6.1.4
   2-Oxoglutarate + Glycine ⇌ L-Glutamate + Glyoxalate  (cytosol)

15. 3-Phosphoserine:2-oxoglutarate aminotransferase, EC 2.6.1.52
   2-Oxoglutarate + phosphoserine ⇌ L-Glutamate + 3-Phosphonooxypyruvate  (cytosol)

16. L-2,4-diaminobutyrate:2-oxoglutarate 4-aminotransferase, EC 2.6.1.76
   L-Glutamate + L-Aspartate4-semialdehyde ⇌ 2-Oxoglutarate + L-2,4-Diaminobutyrate  (cytosol)

17. 3-Phospho-D-glycerate:NAD+ 2-oxidoreductase, EC 1.1.1.95
   NADH + H+ + 3-Phosphonooxypyruvate → NAD + 3-Phosphoglycerate  (cytosol)

18. L-Threonine acetaldehyde-lyase, EC 4.1.2.5
   Glycine + Acetaldehyde → L-Threonine  (cytosol)